Purine catabolism in Staphylococcus sciuri subsp sciuri Z8
Subsystem of AGORA2 Staphylococcus sciuri subsp sciuri Z8, a genome-scale metabolic model of Staphylococcus sciuri subsp sciuri Z8, version 2.01. It holds 10 reactions and 11 genes.

reaction | equation | compartment | EC | gene rule | PMID
5AIZCDC: 5aizc decarboxylase | 5-amino-1-(5-phospho-D-ribosyl)imidazole-4-carboxylate + H+ -> 5-amino-1-(5-phospho-D-ribosyl)imidazole + CO2 | cytosol | 4.1.1.21 | (g.244081.CDS.1333 and g.244081.CDS.1300) or g.244081.CDS.1300 or g.244081.CDS.1333 | -
ADA: Adenosine Deaminase | Adenosine + H2O + H+ -> Inosine + Ammonium | cytosol | 3.5.4.4 | g.244081.CDS.2486 | -
PUNP5: Purine-Nucleoside Phosphorylase (Inosine) | Inosine + phosphate <-> Hypoxanthine + alpha-D-Ribose 1-phosphate | cytosol | 2.4.2.1, 2.4.2.15 | g.244081.CDS.2120 or g.244081.CDS.6 | -
PUNP6: Purine-Nucleoside Phosphorylase (Deoxyinosine) | Deoxyinosine + phosphate <-> 2-Deoxy-D-ribose 1-phosphate + Hypoxanthine | cytosol | 2.4.2.1, 2.4.2.4 | g.244081.CDS.2120 or g.244081.CDS.6 | -
PUNP2: Purine-Nucleoside Phosphorylase (Deoxyadenosine) | 2-deoxyadenosine + phosphate <-> 2-Deoxy-D-ribose 1-phosphate + Adenine | cytosol | 2.4.2.1 | g.244081.CDS.6 or g.244081.CDS.2120 | -
PUNP4: Purine-Nucleoside Phosphorylase (Deoxyguanosine) | Deoxyguanosine + phosphate <-> 2-Deoxy-D-ribose 1-phosphate + Guanine | cytosol | 2.4.2.1, 2.4.2.4 | g.244081.CDS.6 or g.244081.CDS.2120 | -
GUAD: Guanine Deaminase | Guanine + H2O + H+ -> Ammonium + Xanthine | cytosol | 3.5.4.3 | g.244081.CDS.2486 | -
XPPT: xanthine phosphoribosyltransferase | 5-Phospho-alpha-D-ribose 1-diphosphate + Xanthine -> Diphosphate + Xanthosine 5-phosphate | cytosol | 2.4.2.22, 2.4.2.8 | g.244081.CDS.1184 or g.244081.CDS.1770 | -
PUNP3: Purine-Nucleoside Phosphorylase (Guanosine) | Guanosine + phosphate <-> Guanine + alpha-D-Ribose 1-phosphate | cytosol | 2.4.2.1, 2.4.2.15 | g.244081.CDS.2120 or g.244081.CDS.6 | -
ADNUC: adenosine hydrolase | Adenosine + H2O -> Adenine + D-ribose | cytosol | 3.2.2.8 | g.244081.CDS.2089 or g.244081.CDS.789 or g.244081.CDS.496 or g.244081.CDS.43 | -